SRR9275276.asm1 (Gibbons-Lab/2021_microbiome_course_data): One carbon pool by folate
Organism: an organism or community that the file does not name
3 reactions and 4 genes.
The model file names no subsystems; reactions are grouped by the subsystem or pathway that their identifiers have in BiGG, VMH, KEGG or MetaCyc, so a group may be only a fragment of its pathway.

reaction | equation | compartment | EC | gene rule | PMID
DHFR2i: Dihydrofolate reductase (NAD+) | 7,8-Dihydrofolate + H+ + NADH => NAD+ + 5,6,7,8-Tetrahydrofolate | cytosol | 1.5.1.3 | k141_33_85 | -
GCCb: Glycine cleavage complex | S Aminomethyldihydrolipoylprotein CH6NS2X + 5,6,7,8-Tetrahydrofolate => Dihydrolipolprotein H2S2X + 5,10-Methylenetetrahydrofolate + Ammonium | cytosol | 2.1.2.10 | k141_89_117 or (k141_89_117 and k141_93_110) | -
FGFT_1 | N1-(5-Phospho-D-ribosyl)glycinamide + H2O + 5,10-Methenyltetrahydrofolate => N2-Formyl-N1-(5-phospho-D-ribosyl)glycinamide + 2 H+ + 5,6,7,8-Tetrahydrofolate | cytosol | - | k141_37_144 | -